# Cardiolipin Biosynthesis CL(14:1(11Z)/16:1(9Z)/16:1(9Z)/22:0) (PW010176)

Organism: Saccharomyces cerevisiae S288C
Source: YMDB

## Proteins
Probable 1-acyl-sn-glycerol-3-phosphate acyltransferase (SLC1, YDL052C, P33333); Glycerol-3-phosphate O-acyltransferase 1 (GPT1, YBL011W, P32784); Glycerol-3-phosphate O-acyltransferase 2 (GPT2, YKR067W, P36148); Lysophospholipid acyltransferase (ALE1, YOR175C, Q08548); CDP-diacylglycerol--glycerol-3-phosphate 3-phosphatidyltransferase (PGS1, YCL004W, P25578); Phosphatidate cytidylyltransferase (CDS1, YBR029C, P38221); Cardiolipin synthase (CRD1, YDL142C, Q07560); Lipase 5 (TGL5, YOR081C, Q12043); Lipase 4 (TGL4, YKR089C, P36165); Phosphatidylglycerophosphatase GEP4, mitochondrial (GEP4, YHR100C, P38812); Taz1p (N1NWI7); Cld1p (N1P9W4); Mitochondrial distribution and morphology protein 35 (MDM35, YKL053C-A, O60200); Mitochondrial distribution and morphology protein 10 (MDM10, YAL010C, P18409); Maintenance of mitochondrial morphology protein 1 (MMM1, YLL006W, P41800); Mitochondrial distribution and morphology protein 34 (MDM34, YGL219C, P53083); Phosphatidate cytidylyltransferase, mitochondrial (TAM41, YGR046W, P53230); Protein UPS1, mitochondrial (UPS1, YLR193C, Q05776); Lysophosphatidic acid:oleoyl-CoA acyltransferase 1 (LOA1, YPR139C, Q06508); Mitochondrial distribution and morphology protein 12 (MDM12, YOL009C, Q92328)

## Metabolites
Coenzyme A; Glycerol 3-phosphate; Pyrophosphate; LPA(16:0/0:0); Cytidine triphosphate; Palmityl-CoA; Dihydroxyacetone phosphate; Cytidine monophosphate; NADPH; NADP; hexadec-2-enoyl-CoA; palmitoyl-CoA; hydron; water; phosphate; PA(16:0/16:1(9Z)); CL(14:1(11Z)/16:1(9Z)/16:1(9Z)/22:0); 1-MLCL(0:0/16:0/16:0/16:0); 2-MLCL(16:0/16:0/16:0/0:0); CDP-DG(14:1(11Z)/16:1(9Z)); CDP-DG(16:1(9Z)/22:0); PA(14:1(11Z)/16:1(9Z)); PGP(14:1(11Z)/16:1(9Z)); PG(14:1(11Z)/16:1(9Z)); Glycerone phosphate

## Reactions of these enzymes among the pathway's metabolites
1. PA(14:1(11Z)/16:1(9Z)) + Hydrogen Ion + Cytidine triphosphate => Pyrophosphate + CDP-DG(14:1(11Z)/16:1(9Z)); enzyme: Phosphatidate cytidylyltransferase (CDS1), Phosphatidate cytidylyltransferase, mitochondrial (TAM41)
2. CDP-DG(14:1(11Z)/16:1(9Z)) + Glycerol 3-phosphate => PGP(14:1(11Z)/16:1(9Z)) + Hydrogen Ion + Cytidine monophosphate; enzyme: CDP-diacylglycerol--glycerol-3-phosphate 3-phosphatidyltransferase (PGS1)
3. PGP(14:1(11Z)/16:1(9Z)) + Water => Phosphate + PG(14:1(11Z)/16:1(9Z)); enzyme: Phosphatidylglycerophosphatase GEP4, mitochondrial (GEP4)
4. PG(14:1(11Z)/16:1(9Z)) + CDP-DG(16:1(9Z)/22:0) => Cytidine monophosphate + Hydrogen Ion + CL(14:1(11Z)/16:1(9Z)/16:1(9Z)/22:0); enzyme: Cardiolipin synthase (CRD1)
5. CL(14:1(11Z)/16:1(9Z)/16:1(9Z)/22:0) => 1-MLCL(0:0/16:0/16:0/16:0); enzyme: Cld1p (N1P9W4)
6. 2-MLCL(16:0/16:0/16:0/0:0) => CL(14:1(11Z)/16:1(9Z)/16:1(9Z)/22:0); enzyme: Taz1p (N1NWI7)